formaldehyde assimilation II (assimilatory RuMP Cycle) in an organism or community that the file does not name
Subsystem of CAG-269_sp904419495 (ParkinsonLab/Chicken_microbiome), a genome-scale metabolic model of an organism or community that the file does not name. It holds 4 reactions and 1 gene.

reaction | equation | compartment | EC | gene rule | PMID
D-fructose-1,6-bisphosphate D-glyceraldehyde-3-phosphate-lyase (glycerone-phosphate-forming) | D-fructose-1,6-bisphosphate <-> Glycerone-phosphate + Glyceraldehyde3-phosphate | cytosol | 4.1.2.13, 4.1.2.7 | k141_414_7794_8714 | -
Sedoheptulose 1,7-bisphosphate D-glyceraldehyde-3-phosphate-lyase | Sedoheptulose 1,7-bisphosphate <-> Glycerone-phosphate + D-Erythrose4-phosphate | cytosol | 4.1.2.13, 4.1.2.7 | k141_414_7794_8714 | -
D-Fructose 1-phosphate D-glyceraldehyde-3-phosphate-lyase | D-fructose-1-phosphate <-> Glycerone-phosphate + D-Glyceraldehyde | cytosol | 4.1.2.13, 4.1.2.7 | k141_414_7794_8714 | -
beta-D-fructose-1,6-bisphosphate D-glyceraldehyde-3-phosphate-lyase (glycerone-phosphate-forming) | 1,6-di-O-phosphonato-beta-D-fructofuranose <-> Glycerone-phosphate + Glyceraldehyde3-phosphate | cytosol | 4.1.2.13, 4.1.2.7 | k141_414_7794_8714 | -